# Cardiolipin Biosynthesis CL(16:1(9Z)/22:5(4Z,7Z,10Z,13Z,16Z)/22:5(7Z,10Z,13Z,16Z,19Z)/22:6(4Z,7Z,10Z,13Z,16Z,19Z)) (SMP0027847, PW028724)

Organism: Homo sapiens
Category: Metabolite Pathway / Metabolic

## Reactions
1. NADH + Dihydroxyacetone phosphate + Hydrogen Ion => NAD + Glycerol 3-phosphate; catalyst: Glycerol-3-phosphate dehydrogenase [NAD(+)], cytoplasmic (GPD1)
2. Palmitoleyl-CoA + Glycerol 3-phosphate => Coenzyme A + LPA(16:1(9Z)/0:0); catalyst: Glycerol-3-phosphate acyltransferase 1, mitochondrial (GPAM)
3. Osbondoyl-CoA + LPA(16:1(9Z)/0:0) => PA(16:1(9Z)/22:5(4Z,7Z,10Z,13Z,16Z)) + Coenzyme A; catalyst: 1-acyl-sn-glycerol-3-phosphate acyltransferase epsilon (AGPAT5)
4. PA(16:1(9Z)/22:5(4Z,7Z,10Z,13Z,16Z)) + Cytidine triphosphate => Pyrophosphate + CDP-DG(16:1(9Z)/22:5(4Z,7Z,10Z,13Z,16Z)); catalyst: Phosphatidate cytidylyltransferase 2 (CDS2); EC 2.7.7.41
5. Glycerol 3-phosphate + CDP-DG(16:1(9Z)/22:5(4Z,7Z,10Z,13Z,16Z)) => Cytidine monophosphate + PGP(16:1(9Z)/22:5(4Z,7Z,10Z,13Z,16Z)); catalyst: CDP-diacylglycerol--glycerol-3-phosphate 3-phosphatidyltransferase, mitochondrial (PGS1); EC 2.7.8.5
6. PGP(16:1(9Z)/22:5(4Z,7Z,10Z,13Z,16Z)) + Water => PG(16:1(9Z)/22:5(4Z,7Z,10Z,13Z,16Z)) + Phosphate; catalyst: Phosphatidylglycerophosphatase and protein-tyrosine phosphatase 1 (PTPMT1)
7. PG(16:1(9Z)/22:5(4Z,7Z,10Z,13Z,16Z)) + CDP-DG(22:5(7Z,10Z,13Z,16Z,19Z)/22:6(4Z,7Z,10Z,13Z,16Z,19Z)) => Cytidine monophosphate + CL(16:1(9Z)/22:5(4Z,7Z,10Z,13Z,16Z)/22:5(7Z,10Z,13Z,16Z,19Z)/22:6(4Z,7Z,10Z,13Z,16Z,19Z)); catalyst: Cardiolipin synthase (CRLS1)

## Linked pathways
Glycolysis via Dihydroxyacetone phosphate

## Proteins
Phosphatidate cytidylyltransferase 2 (CDS2, O95674); Cardiolipin synthase (CRLS1, Q9UJA2); CDP-diacylglycerol--glycerol-3-phosphate 3-phosphatidyltransferase, mitochondrial (PGS1, Q32NB8); Glycerol-3-phosphate acyltransferase 1, mitochondrial (GPAM, Q9HCL2); Glycerol-3-phosphate dehydrogenase [NAD(+)], cytoplasmic (GPD1, P21695); Phosphatidylglycerophosphatase and protein-tyrosine phosphatase 1 (PTPMT1, Q8WUK0); 1-acyl-sn-glycerol-3-phosphate acyltransferase epsilon (AGPAT5, Q9NUQ2)

## Metabolites
CDP-DG(16:1(9Z)/22:5(4Z,7Z,10Z,13Z,16Z)); CDP-DG(22:5(7Z,10Z,13Z,16Z,19Z)/22:6(4Z,7Z,10Z,13Z,16Z,19Z)); CL(16:1(9Z)/22:5(4Z,7Z,10Z,13Z,16Z)/22:5(7Z,10Z,13Z,16Z,19Z)/22:6(4Z,7Z,10Z,13Z,16Z,19Z)); Coenzyme A; Cytidine monophosphate; Cytidine triphosphate; Dihydroxyacetone phosphate; Glycerol 3-phosphate; Hydrogen Ion; LPA(16:1(9Z)/0:0); NAD; NADH; Osbondoyl-CoA; PA(16:1(9Z)/22:5(4Z,7Z,10Z,13Z,16Z)); PG(16:1(9Z)/22:5(4Z,7Z,10Z,13Z,16Z)); PGP(16:1(9Z)/22:5(4Z,7Z,10Z,13Z,16Z)); Palmitoleyl-CoA; Phosphate; Pyrophosphate; Water

## Summary
Cardiolipin (CL) is an important component of the inner mitochondrial membrane where it constitutes about 20% of the total lipid composition. It is essential for the optimal function of numerous enzymes that are involved in mitochondrial energy metabolism. (Wikipedia) Cardiolipin biosynthesis occurs mainly in the mitochondria, but there also exists an alternative synthesis route for CDP-diacylglycerol that takes place in the endoplasmic reticulum. This second route may supplement this pathway. All membrane-localized enzymes are coloured dark green in the image. First, dihydroxyacetone phosphate (or glycerone phosphate) from glycolysis is used by the cytosolic enzyme glycerol-3-phosphate dehydrogenase [NAD(+)] to synthesize sn-glycerol 3-phosphate. Second, the mitochondrial outer membrane enzyme glycerol-3-phosphate acyltransferase esterifies an acyl-group to the sn-1 position of sn-glycerol 3-phosphate to form 1-acyl-sn-glycerol 3-phosphate (lysophosphatidic acid or LPA). Third, the enzyme 1-acyl-sn-glycerol-3-phosphate acyltransferase converts LPA into phosphatidic acid (PA or 1,2-diacyl-sn-glycerol 3-phosphate) by esterifying an acyl-group to the sn-2 position of the glycerol backbone. PA is then transferred to the inner mitochondrial membrane to continue cardiolipin synthesis. Fourth, magnesium-dependent phosphatidate cytidylyltransferase catalyzes the conversion of PA into CDP-diacylglycerol. Fifth, CDP-diacylglycerol--glycerol-3-phosphate 3-phosphatidyltransferase synthesizes phosphatidylglycerophosphate (PGP). Sixth, phosphatidylglycerophosphatase and protein-tyrosine phosphatase dephosphorylates PGP to form phosphatidylglycerol (PG). Last, cardiolipin synthase catalyzes the synthesis of cardiolipin by transferring a phosphatidyl group from a second CDP-diacylglycerol to PG. It requires a divalent metal cation cofactor.

## References
PMID 16678169, PMID 21173190, PMID 22409430, PMID 18238778, PMID 16460752, PMID 24549054, PMID 7772607, PMID 14702039, PMID 17974005